Oleispira_sp_MAG_03_testmultiplegenomes (TheMEMOLab/SalmonMicrobialGenomeAtlas_SMGA), a genome-scale metabolic model of an organism or community that the file does not name: subsystems with one or two reactions
The model file names no subsystems; reactions are grouped by the subsystem or pathway that their identifiers have in BiGG, VMH, KEGG or MetaCyc, so a group may be only a fragment of its pathway.

- H2O + Diphosphate => H+ + 2 Phosphate in the cytosol. diphosphate phosphohydrolase (EC 3.6.1.1), encoded by Oleispira_sp._MAG_03__testmultiplegenomes.RAST.CDS.2438 or Oleispira_sp._MAG_03__testmultiplegenomes.RAST.CDS.3094.
Subsystem: (aminomethyl)phosphonate degradation

- H+ + 2 Fe2+ + NAD+ <=> 2 Iron (Fe3+) + NADH in the cytosol. Fe2 plus NAD plus oxidoreductase (EC 1.16.1.7), encoded by unknown gene.
Subsystem: iron reduction and absorption

- Pyruvate + NAD+ + CoA => CO2 + NADH + Acetyl-CoA in the cytosol. pyruvate NAD plus 2 oxidoreductase CoA acetylating (EC 1.2.1.-, 1.2.1.M10, 1.2.4.1), encoded by Oleispira_sp._MAG_03__testmultiplegenomes.RAST.CDS.2101 or Oleispira_sp._MAG_03__testmultiplegenomes.RAST.CDS.2102.
Subsystem: pyruvate fermentation to acetate and lactate I

- Phosphate + Acetyl-CoA <=> CoA + Acetyl phosphate in the cytosol. acetyl CoA phosphate acetyltransferase (EC 2.3.1.8), encoded by Oleispira_sp._MAG_03__testmultiplegenomes.RAST.CDS.2319.
- ATP + Acetate <=> ADP + Acetyl phosphate in the cytosol. ATP acetate phosphotransferase (EC 2.7.2.1, 2.7.2.15), encoded by Oleispira_sp._MAG_03__testmultiplegenomes.RAST.CDS.2318.
Subsystem: Taurine and hypotaurine metabolism

- O2 + Hydrogen peroxide => 2 H+ + 2 Superoxide anion in the cytosol. superoxide superoxide oxidoreductase (EC 1.15.1.1), encoded by Oleispira_sp._MAG_03__testmultiplegenomes.RAST.CDS.490.
Subsystem: superoxide radicals degradation

- UTP + D-Glucose 1-phosphate => Diphosphate + UDPglucose in the cytosol. UTP alpha D glucose 1 phosphate uridylyltransferase (EC 2.7.7.9), encoded by Oleispira_sp._MAG_03__testmultiplegenomes.RAST.CDS.166.
Subsystem: Pentose and glucuronate interconversions

- UDPglucose <=> UDPgalactose in the cytosol. UDP glucose 4 epimerase (EC 5.1.3.2), encoded by Oleispira_sp._MAG_03__testmultiplegenomes.RAST.CDS.1428 or Oleispira_sp._MAG_03__testmultiplegenomes.RAST.CDS.3180.
Subsystem: Galactose metabolism

- L-Alanine <=> D-Alanine in the cytosol. alanine racemase (EC 5.1.1.1), encoded by Oleispira_sp._MAG_03__testmultiplegenomes.RAST.CDS.1598.
- ATP + 2 D-Alanine => H+ + ADP + Phosphate + D-Alanyl-D-alanine in the cytosol. D alanine D alanine ligase ADP forming (EC 6.3.2.4), encoded by Oleispira_sp._MAG_03__testmultiplegenomes.RAST.CDS.2399.
Subsystem: D-Alanine metabolism

- H+ + FAD + Succinate => Fumarate + FADH2 in the cytosol. Succinate acceptor oxidoreductase (EC 1.3.99.1), encoded by Oleispira_sp._MAG_03__testmultiplegenomes.RAST.CDS.852 or Oleispira_sp._MAG_03__testmultiplegenomes.RAST.CDS.851.
- NADPH + Propenoyl-CoA <=> NADP+ + Propanoyl-CoA in the cytosol. propanoyl CoA NADP plus 2 oxidoreductase (EC 1.3.1.-, 1.3.1.84), encoded by Oleispira_sp._MAG_03__testmultiplegenomes.RAST.CDS.2551.
Subsystem: Carbon fixation pathways in prokaryotes

- L-Lysine <=> (3S)-3,6-Diaminohexanoate in the cytosol. L Lysine 2 3 aminomutase (EC 5.4.3.2), encoded by Oleispira_sp._MAG_03__testmultiplegenomes.RAST.CDS.2573.
- 6-Amino-2-oxohexanoate => H2O + H+ + Delta1-Piperideine-2-carboxylate in the cytosol. R04175, encoded by unknown gene.
Subsystem: Lysine degradation

- 2-Oxoglutarate + L-Phenylalanine <=> L-Glutamate + Phenylpyruvate in the cytosol. L Phenylalanine 2 oxoglutarate aminotransferase (EC 2.6.1.1, 2.6.1.5, 2.6.1.57), encoded by (Oleispira_sp._MAG_03__testmultiplegenomes.RAST.CDS.381 and Oleispira_sp._MAG_03__testmultiplegenomes.RAST.CDS.1840) or Oleispira_sp._MAG_03__testmultiplegenomes.RAST.CDS.3183.
- 4 H+ + NAD+ + (3S)-3-Hydroxyadipyl-CoA <=> NADH + 3-Oxoadipyl-CoA in the cytosol. S 3 hydroxyacyl CoA NAD plus oxidoreductase (EC 1.1.1.157, 1.1.1.35), encoded by Oleispira_sp._MAG_03__testmultiplegenomes.RAST.CDS.3463.
Subsystem: Phenylalanine metabolism

- NADP+ + D-Glucose 6-phosphate => H+ + NADPH + 6-phospho-D-glucono-1,5-lactone in the cytosol. D glucose 6 phosphate NADP plus 1 oxidoreductase (EC 1.1.1.363, 1.1.1.49), encoded by Oleispira_sp._MAG_03__testmultiplegenomes.RAST.CDS.165.
Subsystem: pentose phosphate pathway (oxidative branch) I

- ATP + Glycerol => H+ + ADP + Glycerol 3-phosphate in the cytosol. ATP glycerol 3 phosphotransferase (EC 2.7.1.30), encoded by Oleispira_sp._MAG_03__testmultiplegenomes.RAST.CDS.1276 or Oleispira_sp._MAG_03__testmultiplegenomes.RAST.CDS.2532.
- H2O + NAD+ + D-Glyceraldehyde => 2 H+ + NADH + glyc_R in the cytosol. D Glyceraldehyde NAD plus oxidoreductase (EC 1.2.1.3), encoded by Oleispira_sp._MAG_03__testmultiplegenomes.RAST.CDS.321 or Oleispira_sp._MAG_03__testmultiplegenomes.RAST.CDS.2709.
Subsystem: Glycerolipid metabolism

- Phosphoenolpyruvate + Dihydroxyacetone <=> Pyruvate + Dihydroxyacetone phosphate in the cytosol. Phosphoenolpyruvate glycerone phosphotransferase (EC 2.7.1.121), encoded by Oleispira_sp._MAG_03__testmultiplegenomes.RAST.CDS.399.
Subsystem: glycerol degradation V

- H2O + 1D-myo-Inositol 1-phosphate => Phosphate + Myo-Inositol in the cytosol. 1D myo Inositol 1 phosphate phosphohydrolase (EC 3.1.3.25), encoded by Oleispira_sp._MAG_03__testmultiplegenomes.RAST.CDS.2865.
- H2O + 1D-myo-Inositol 4-phosphate => Phosphate + Myo-Inositol in the cytosol. 1D myo Inositol 4 phosphate phosphohydrolase (EC 3.1.3.25), encoded by Oleispira_sp._MAG_03__testmultiplegenomes.RAST.CDS.2865.
Subsystem: Inositol phosphate metabolism

- ATP + CoA + Acetoacetate => H+ + Diphosphate + AMP + Acetoacetyl-CoA in the cytosol. Acetoacetate CoA ligase AMP forming (EC 6.2.1.16), encoded by Oleispira_sp._MAG_03__testmultiplegenomes.RAST.CDS.178 or Oleispira_sp._MAG_03__testmultiplegenomes.RAST.CDS.1347 or Oleispira_sp._MAG_03__testmultiplegenomes.RAST.CDS.3343 or Oleispira_sp._MAG_03__testmultiplegenomes.RAST.CDS.3188.
Subsystem: Butanoate metabolism

- H+ + Fumarate + Acetoacetate <=> H2O + 4 Fumarylacetoacetate in the cytosol. 4 fumarylacetoacetate fumarylhydrolase (EC 3.7.1.2), encoded by Oleispira_sp._MAG_03__testmultiplegenomes.RAST.CDS.1643.
Subsystem: Tyrosine metabolism

- D-Arabinose 5-phosphate <=> D-Ribulose 5-phosphate in the cytosol. D arabinose 5 phosphate aldose ketose isomerase (EC 5.3.1.13), encoded by Oleispira_sp._MAG_03__testmultiplegenomes.RAST.CDS.391.
Subsystem: superpathway of (Kdo)2-lipid A biosynthesis

- H+ + O2 + NADPH + chxn => H2O + NADP+ + h6lactn in the cytosol. Cyclohexanone NADPH oxygen oxidoreductase 6 hydroxylating 1 2 lactonizing (EC 1.14.13.22), encoded by Oleispira_sp._MAG_03__testmultiplegenomes.RAST.CDS.1971 or Oleispira_sp._MAG_03__testmultiplegenomes.RAST.CDS.2568.
Subsystem: Caprolactam degradation

- Pyruvate + L-Aspartate 4-semialdehyde => 2 H2O + H+ + 2,3-Dihydrodipicolinate in the cytosol. L Aspartate 4 semialdehyde hydro lyase adding pyruvate and cyclizing (EC 4.2.1.52), encoded by Oleispira_sp._MAG_03__testmultiplegenomes.RAST.CDS.577.
Subsystem: L-lysine biosynthesis I

- NADP+ + hg <=> H+ + NADPH + Mercury charged 2 in the cytosol. Hg NADP plus oxidoreductase (EC 1.16.1.1), encoded by Oleispira_sp._MAG_03__testmultiplegenomes.RAST.CDS.2696.
Subsystem: phenylmercury acetate degradation

- H2O + 4-nitrophenyl phosphate(2-) => Phosphate + 4-Nitrophenol in the cytosol. 4 Nitrophenyl phosphate phosphohydrolase (EC 3.1.3.1, 3.1.3.2, 3.1.3.41), encoded by Oleispira_sp._MAG_03__testmultiplegenomes.RAST.CDS.2692 or Oleispira_sp._MAG_03__testmultiplegenomes.RAST.CDS.2012 or Oleispira_sp._MAG_03__testmultiplegenomes.RAST.CDS.2510 or Oleispira_sp._MAG_03__testmultiplegenomes.RAST.CDS.1881 or Oleispira_sp._MAG_03__testmultiplegenomes.RAST.CDS.1880.
Subsystem: Aminobenzoate degradation

- H2O + Isochorismate => Pyruvate + 2,3-Dihydro-2,3-dihydroxybenzoate in the cytosol. Isochorismate pyruvate hydrolase (EC 3.3.2.1), encoded by Oleispira_sp._MAG_03__testmultiplegenomes.RAST.CDS.2277.
Subsystem: Biosynthesis of siderophore group nonribosomal peptides

- ATP + H2O + Selenide => 2 H+ + Phosphate + AMP + Selenophosphate in the cytosol. ATP selenide water phosphotransferase (EC 2.7.9.3), encoded by Oleispira_sp._MAG_03__testmultiplegenomes.RAST.CDS.1762 or Oleispira_sp._MAG_03__testmultiplegenomes.RAST.CDS.3093.
Subsystem: Selenocompound metabolism

- L-Glutamate + L-3-Cyanoalanine <=> H2O + Gamma-Glutamyl-beta-cyanoalanine in the cytosol. 5 Glutamyl peptide amino acid 5 glutamyltransferase (EC 2.3.2.2), encoded by Oleispira_sp._MAG_03__testmultiplegenomes.RAST.CDS.2715.
Subsystem: Cyanoamino acid metabolism

- 2 Amino 3 carboxymuconate semialdehyde => H2O + Quinolinate in the cytosol. R04293, encoded by unknown gene.
Subsystem: Tryptophan metabolism

- Isopentenyl diphosphate + Farnesyl diphosphate => H+ + Diphosphate + Trans,trans,cis-Geranylgeranyl diphosphate in the cytosol. Farnesyl diphosphate Isopentenyl diphosphate farnesyl cistransferase (EC 2.5.1.-), encoded by Oleispira_sp._MAG_03__testmultiplegenomes.RAST.CDS.1865.
Subsystem: rubber biosynthesis

- ATP + Formate + N1-(5-Phospho-D-ribosyl)glycinamide => H+ + ADP + Phosphate + N2-Formyl-N1-(5-phospho-D-ribosyl)glycinamide in the cytosol. glycinamide ribonucleotide transformylase (EC 2.1.2.-), encoded by Oleispira_sp._MAG_03__testmultiplegenomes.RAST.CDS.210.
Subsystem: superpathway of purine nucleotides de novo biosynthesis II

- NADP+ + Hydroxymethylglutathione <=> H+ + NADPH + S-Formylglutathione in the cytosol. S hydroxymethylglutathione NADP plus oxidoreductase (EC 1.1.1.284), encoded by Oleispira_sp._MAG_03__testmultiplegenomes.RAST.CDS.942.
Subsystem: formaldehyde oxidation II (glutathione-dependent)

- ATP + CoA + Tetradecanoate (n-C14:0) => H+ + Diphosphate + AMP + Tetradecanoyl-CoA (n-C14:0CoA) in the cytosol. acyl coenzyme A ligase (EC 6.2.1.3), encoded by Oleispira_sp._MAG_03__testmultiplegenomes.RAST.CDS.1347 or Oleispira_sp._MAG_03__testmultiplegenomes.RAST.CDS.3343 or Oleispira_sp._MAG_03__testmultiplegenomes.RAST.CDS.3188 or Oleispira_sp._MAG_03__testmultiplegenomes.RAST.CDS.178.
- ATP + CoA + Octadecanoate (n-C18:0) => H+ + Diphosphate + AMP + Stearoyl-CoA (n-C18:0CoA) in the cytosol. acyl coenzyme A ligase (EC 6.2.1.3), encoded by Oleispira_sp._MAG_03__testmultiplegenomes.RAST.CDS.178 or Oleispira_sp._MAG_03__testmultiplegenomes.RAST.CDS.3188 or Oleispira_sp._MAG_03__testmultiplegenomes.RAST.CDS.3343 or Oleispira_sp._MAG_03__testmultiplegenomes.RAST.CDS.1347.
Subsystem: long-chain fatty acid activation

- 7,9,7',9'-Tetra-cis-lycopene <=> lcpn in the cytosol. 7 9 7 9 tetracis lycopene cis trans isomerase (EC 5.2.1.-, 5.2.1.13), encoded by Oleispira_sp._MAG_03__testmultiplegenomes.RAST.CDS.551.
Subsystem: Carotenoid biosynthesis

- ATP + ACP + Decanoate (n-C10:0) => H+ + Diphosphate + AMP + Decanoyl-ACP (n-C10:0ACP) in the cytosol. acyl acyl carrier protein synthetase n C10 0 (EC 6.2.1.20), encoded by Oleispira_sp._MAG_03__testmultiplegenomes.RAST.CDS.315 or Oleispira_sp._MAG_03__testmultiplegenomes.RAST.CDS.2217.
Subsystem: 9-decynoate biosynthesis

- ADP [cytosol] + Phosphate [cytosol] + 4 H+ [extracellular space] <=> ATP [cytosol] + H2O [cytosol] + 3 H+ [cytosol]. F1 ATPase (EC 3.6.3.14, 7.1.2.2), encoded by Oleispira_sp._MAG_03__testmultiplegenomes.RAST.CDS.597 or Oleispira_sp._MAG_03__testmultiplegenomes.RAST.CDS.596 or (Oleispira_sp._MAG_03__testmultiplegenomes.RAST.CDS.602 and Oleispira_sp._MAG_03__testmultiplegenomes.RAST.CDS.599 and Oleispira_sp._MAG_03__testmultiplegenomes.RAST.CDS.600 and Oleispira_sp._MAG_03__testmultiplegenomes.RAST.CDS.594 and Oleispira_sp._MAG_03__testmultiplegenomes.RAST.CDS.601 and Oleispira_sp._MAG_03__testmultiplegenomes.RAST.CDS.598) or Oleispira_sp._MAG_03__testmultiplegenomes.RAST.CDS.595.
Subsystem: ATP biosynthesis

- dhor_S + Ubiquinone-8 => Orotate + Ubiquinol-8 in the cytosol. S dihydroorotate quinone oxidoreductase (EC 1.3.3.1, 1.3.5.2), encoded by Oleispira_sp._MAG_03__testmultiplegenomes.RAST.CDS.722.
Subsystem: superpathway of histidine, purine, and pyrimidine biosynthesis

- H2O + Dodecanoyl-CoA (n-C12:0CoA) => H+ + CoA + Dodecanoate (n-C12:0) in the cytosol. lauroyl CoA hydrolase (EC 3.1.2.2), encoded by Oleispira_sp._MAG_03__testmultiplegenomes.RAST.CDS.3132.
Subsystem: sporopollenin precursors biosynthesis

- H2O + Stearoyl-CoA (n-C18:0CoA) => H+ + CoA + Octadecanoate (n-C18:0) in the cytosol. Stearoyl CoA hydrolase (EC 3.1.2.2), encoded by Oleispira_sp._MAG_03__testmultiplegenomes.RAST.CDS.3132.
Subsystem: Biosynthesis of unsaturated fatty acids

- Glycerol 3-phosphate + Ubiquinone-8 => Dihydroxyacetone phosphate + Ubiquinol-8 in the cytosol. sn glycerol 3 phosphate ubiquinone 8 oxidoreductase (EC 1.1.5.3, 1.1.99.5), encoded by Oleispira_sp._MAG_03__testmultiplegenomes.RAST.CDS.2533.
- Glycerol 3-phosphate + 2-Demethylmenaquinone 8 => Dihydroxyacetone phosphate + 2-Demethylmenaquinol 8 in the cytosol. anaerobic glycerol 3 phosphate dehydrogenase (EC 1.1.5.3, 1.1.99.5), encoded by Oleispira_sp._MAG_03__testmultiplegenomes.RAST.CDS.2533.
Subsystem: glycerol-3-phosphate to cytochrome bo oxidase electron transfer

- 3 H+ + ADP-L-glycero-D-manno-heptose + KDO(2)-lipid (A) <=> ADP + Heptosyl-kdo2-lipidA in the cytosol. RXN0 5118c (EC 2.4.-.-), encoded by Oleispira_sp._MAG_03__testmultiplegenomes.RAST.CDS.438.
- ADP-L-glycero-D-manno-heptose + Heptosyl-kdo2-lipidA => ADP + Heptosyl-heptosyl-kdo2-lipidA in the cytosol. RXN0 5061c (EC 2.-.-.-), encoded by unknown gene.
Subsystem: Lipid A-core biosynthesis (E. coli K-12)

- L-Malate + Ubiquinone-8 => Oxaloacetate + Ubiquinol-8 in the cytosol. FAD dependent malate dehydrogenase (EC 1.1.5.4, 1.1.99.16), encoded by Oleispira_sp._MAG_03__testmultiplegenomes.RAST.CDS.1597 or Oleispira_sp._MAG_03__testmultiplegenomes.RAST.CDS.771.
Subsystem: TCA cycle VII (acetate-producers)

- H+ + NADH + Ubiquinone-8 => NAD+ + Ubiquinol-8 in the cytosol. dihydronicotinamide adenine dinucleotide coenzyme Q reductase (EC 1.6.5.2, 1.6.5.3, 1.6.5.9), encoded by Oleispira_sp._MAG_03__testmultiplegenomes.RAST.CDS.2918 or Oleispira_sp._MAG_03__testmultiplegenomes.RAST.CDS.1251.
- Succinate + Ubiquinone-8 => Fumarate + Ubiquinol-8 in the cytosol. fumarate reductase complex ie FRD involved in anaerobic respiration repressed in aerobic respiration (EC 1.3.5.1, 1.3.99.1), encoded by (Oleispira_sp._MAG_03__testmultiplegenomes.RAST.CDS.852 and Oleispira_sp._MAG_03__testmultiplegenomes.RAST.CDS.851) or Oleispira_sp._MAG_03__testmultiplegenomes.RAST.CDS.854 or Oleispira_sp._MAG_03__testmultiplegenomes.RAST.CDS.853.
Subsystem: aerobic respiration I (cytochrome c)

- Glycerol 3-phosphate + Stearoyl-CoA (n-C18:0CoA) => CoA + 1-octadecanoyl-sn-glycerol 3-phosphate in the cytosol. acyl CoA sn glycerol 3 phosphate 1 O acyltransferase (EC 2.3.1.15), encoded by Oleispira_sp._MAG_03__testmultiplegenomes.RAST.CDS.2869.
Subsystem: superpathway of phospholipid biosynthesis I (bacteria)

- H2O + H+ + 5-Methylthioadenosine => Ammonium + 5'-Deoxy-5'-methylthioinosine in the cytosol. S methyl 5 thioadenosine amidohydrolase (EC 3.5.4.31), encoded by Oleispira_sp._MAG_03__testmultiplegenomes.RAST.CDS.1835 or Oleispira_sp._MAG_03__testmultiplegenomes.RAST.CDS.1835.
- Phosphate + 5'-Deoxy-5'-methylthioinosine <=> Hypoxanthine + 5-Methylthio-5-deoxy-D-ribose 1-phosphate in the cytosol. S methyl 5 thioinosine phosphate S methyl 5 thio alpha D ribosyl transferase (EC 2.4.2.44), encoded by Oleispira_sp._MAG_03__testmultiplegenomes.RAST.CDS.3199.
Subsystem: S-methyl-5'-thioadenosine degradation III

- Octanoyl-ACP (n-C8:0ACP) + Gcv-H <=> H+ + ACP + N(6)-octanoyl-L-lysine residue in the cytosol. octanoyl GcvH transferase (EC 2.3.1.181), encoded by Oleispira_sp._MAG_03__testmultiplegenomes.RAST.CDS.1240.
Subsystem: lipoate biosynthesis and incorporation III (Bacillus)

- Hydrogen peroxide + 6-Amino-2-oxohexanoate => H2O + CO2 + 5-Aminopentanoate in the cytosol. RXN 8243c, encoded by unknown gene.
Subsystem: L-lysine degradation VII

- 2 H2O + H+ + 2-[(2R,5Z)-2-Carboxy-4-methylthiazol-5(2H)-ylidene]ethyl phosphate + C-terminal Gly-Gly residue => 1-deoxy-D-xylulose 5-phosphate + imogly + C-terminal Gly-NH-CH(2)-C(O)SH residue in the cytosol. thiazole synthase (EC 2.8.1.10), encoded by Oleispira_sp._MAG_03__testmultiplegenomes.RAST.CDS.1086.
Subsystem: thiazole biosynthesis II (aerobic bacteria)

- L-Lysine + 8-Amino-7-oxononanoate <=> 7,8-Diaminononanoate + L 2 Aminoadipate 6 semialdehyde in the cytosol. L lysine 8 amino 7 oxononanoate aminotransferase (EC 2.6.1.105), encoded by Oleispira_sp._MAG_03__testmultiplegenomes.RAST.CDS.2951.
Subsystem: biotin biosynthesis II

- H2O + 1-hydroxy-2-methyl-2-(E)-butenyl 4-diphosphate + Oxidized-flavodoxins <=> 2 H+ + 2-C-methyl-D-erythritol 2,4-cyclodiphosphate + Reduced-flavodoxins in the cytosol. R_rxn43581 (EC 1.17.7.3), encoded by Oleispira_sp._MAG_03__testmultiplegenomes.RAST.CDS.2857.
Subsystem: methylerythritol phosphate pathway I

- H2O + 2 Oxidized ferredoxin + Formyl-methanofurans <=> H+ + CO2 + 2 Reduced ferredoxin + Methanofurans in the cytosol. R_rxn46184 (EC 1.2.7.12), encoded by Oleispira_sp._MAG_03__testmultiplegenomes.RAST.CDS.916.
Subsystem: methanogenesis from H2 and CO2

- Reduced FMN + DMAP <=> Phosphate + 3,3,4,5-tetramethyl-7-[(2S,3S,4R)-2,3,4-trihydroxy-5-(phosphonatooxy)pentyl]-2,3-dihydro-1H,7H-naphtho[1,8-fg]pteridine-9,11(8H,10H)-dione in the cytosol. R_rxn46694 (EC 2.5.1.129), encoded by Oleispira_sp._MAG_03__testmultiplegenomes.RAST.CDS.508.
Subsystem: prenylated FMNH2 biosynthesis